Carbohydrates and related molecules in an organism or community that the file does not name
Subsystem of 761 (emmaatlls/git_repository_emma), a genome-scale metabolic model of an organism or community that the file does not name. It holds 11 reactions and 7 genes.
The model file names no subsystems; reactions are grouped by the subsystem or pathway that their identifiers have in BiGG, VMH, KEGG or MetaCyc, so a group may be only a fragment of its pathway.

1. Aldehyde dehydrogenase  propanal  NAD (ALDD3)
   H2O + NAD+ + Propanal -> 2 H+ + NADH + Propionate (n-C3:0)  (cytosol)
   Genes: CMKDEE_00686
   MetaNetX MNXR95751

2. Aldehyde dehydrogenase  aminoacetaldehyde  NAD (ALDD31_1)
   Aminoacetaldehyde C2H5NO + H2O + NAD+ -> Glycine + 2 H+ + NADH  (cytosol)
   Genes: CMKDEE_00686
   MetaNetX MNXR95752

3. Aldehyde dehydrogenase  methylmalonate semialdehyde  NAD (ALDD4x)
   H2O + S Methylmalonate semialdehyde + NAD+ -> 2 H+ + Methylmalonate + NADH  (cytosol)
   Genes: CMKDEE_00686
   MetaNetX MNXR95756

4. Aldehyde dehydrogenase  pentanal  NAD (ALDD5), EC 1.2.1.19, 1.2.1.24, 1.2.1.3
   H2O + NAD+ + Pentanal -> 2 H+ + NADH + Pentanoate  (cytosol)
   Genes: CMKDEE_00686
   MetaNetX MNXR95757

5. Aldehyde dehydrogenase  hexanal  NAD (ALDD6), EC 1.2.1.3, 1.2.1.36, 1.2.1.48, 1.2.1.5
   H2O + Hexanal + NAD+ -> 2 H+ + Hexanoate (n-C6:0) + NADH  (cytosol)
   Genes: CMKDEE_00686
   MetaNetX MNXR95758

6. FORAMD, EC 3.5.1.49
   Formamide + H2O -> Formate + Ammonium  (cytosol)
   Genes: CMKDEE_02677 or CMKDEE_03716
   Rhea 21948, 21949; KEGG R00524; MetaNetX MNXR99615

7. Galactarate dehydratase (GALCTD_1), EC 4.2.1.42
   D Galactarate -> 5 Dehydro 4 deoxy D glucarate + H2O  (cytosol)
   Genes: CMKDEE_02497
   Rhea 16005, 16006; KEGG R05608; MetaNetX MNXR99955

8. 5 dehydro 4 deoxyglucarate aldolase (GLCRAL_1), EC 4.1.2.20
   5 Dehydro 4 deoxy D glucarate -> 2 Hydroxy 3 oxopropanoate + Pyruvate  (cytosol)
   Rhea 27726, 27727; KEGG R02754; MetaNetX MNXR100219

9. 2 hydroxy 3 oxopropionate reductase  NAD (HOXPRx), EC 1.1.1.60
   (R)-Glycerate + NAD+ <-> 2 Hydroxy 3 oxopropanoate + H+ + NADH  (cytosol)
   Genes: CMKDEE_02983
   Rhea 18845, 18846; KEGG R01745; MetaNetX MNXR100682

10. Glucarate dehydratase (GLCRD_1), EC 4.2.1.40
   D-Glucarate -> 5 Dehydro 4 deoxy D glucarate + H2O  (cytosol)
   Genes: CMKDEE_04069
   Rhea 14573, 14574; KEGG R02752; MetaNetX MNXR100220

11. Gluconokinase (GNKr), EC 2.7.1.12
   ATP + D Gluconate <-> 6-Phospho-D-gluconate + ADP + H+  (cytosol)
   Genes: CMKDEE_03218
   Rhea 19433, 19434; KEGG R01737; MetaNetX MNXR100390